Pantothenate and CoA biosynthesis in Pseudomonas sp. ATCC 13867
Subsystem of KBase model GCF_000349845.1, a genome-scale metabolic model of Pseudomonas sp. ATCC 13867. It holds 12 reactions and 11 genes.
The model file names no subsystems; reactions are grouped by the subsystem or pathway that their identifiers have in BiGG, VMH, KEGG or MetaCyc, so a group may be only a fragment of its pathway.

reaction | equation | compartment | EC | gene rule | PMID
rxn12510_c0: ATP:pantothenate 4'-phosphotransferase | ATP + PAN <-> ADP + H+ + 4-phosphopantothenate | cytosol | 2.7.1.33 | H681_RS02710 | -
rxn09177_c0: (R)-4'-Phosphopantothenate:L-cysteine ligase | CTP + L-Cysteine + 4-phosphopantothenate -> PPi + CMP + 2 H+ + (R)-4'-Phosphopantothenoyl-L-cysteine | cytosol | 6.3.2.5 | H681_RS24260 | -
rxn02341_c0: N-[(R)-4'-Phosphopantothenoyl]-L-cysteine carboxy-lyase | H+ + (R)-4'-Phosphopantothenoyl-L-cysteine -> CO2 + Phosphopantetheine | cytosol | 4.1.1.36 | H681_RS24260 | -
rxn02175_c0: ATP:pantetheine-4'-phosphate adenylyltransferase | ATP + Phosphopantetheine <-> PPi + Dephospho-CoA | cytosol | 2.7.7.3 | H681_RS01625 | -
rxn00100_c0: ATP:dephospho-CoA 3'-phosphotransferase | ATP + Dephospho-CoA -> ADP + CoA + H+ | cytosol | 2.7.1.24 | H681_RS04950 | -
rxn12512_c0: (R)-4'-Phosphopantothenate:L-cysteine ligase | ATP + L-Cysteine + 4-phosphopantothenate -> PPi + AMP + 2 H+ + (R)-4'-Phosphopantothenoyl-L-cysteine | cytosol | 6.3.2.5, 6.3.2.51 | H681_RS24260 | -
rxn01790_c0: (R)-Pantoate:NADP+ 2-oxidoreductase | NADP + Pantoate <-> NADPH + H+ + 2-Dehydropantoate | cytosol | 1.1.1.169 | H681_RS20935 or (H681_RS10520 and H681_RS05735) | -
rxn00912_c0: 5,10-Methylenetetrahydrofolate:3-methyl-2-oxobutanoate hydroxymethyltransferase | H2O + 3-Methyl-2-oxobutanoate + 5-10-Methylenetetrahydrofolate <-> Tetrahydrofolate + 2-Dehydropantoate | cytosol | 2.1.2.11 | H681_RS21050 | -
rxn02186_c0: 2,3-Dihydroxy-3-methylbutanoate:NADP+ oxidoreductase (isomerizing) | NADPH + H+ + ALCTT <-> NADP + 2,3-Dihydroxy-isovalerate | cytosol | 1.1.1.86 | H681_RS20935 | -
rxn00898_c0: 2,3-Dihydroxy-3-methylbutanoate hydro-lyase | 2,3-Dihydroxy-isovalerate -> H2O + 3-Methyl-2-oxobutanoate | cytosol | 4.2.1.9 | H681_RS23445 | -
rxn06022_c0: [Acyl-carrier-protein] 4'-pantetheine-phosphohydrolase | H2O + ACP -> 2 H+ + Phosphopantetheine + apo-ACP | cytosol | 3.1.4.14 | H681_RS20495 | -
rxn06023_c0: CoA:apo-[acyl-carrier-protein] pantetheinephosphotransferase | CoA + apo-ACP <-> Adenosine 3-5-bisphosphate + ACP | cytosol | 2.7.8.-, 2.7.8.7 | H681_RS09395 | -

Genes: H681_RS24260, H681_RS23445, H681_RS04950, H681_RS01625, H681_RS20495, H681_RS09395, H681_RS02710, H681_RS20935, H681_RS10520, H681_RS05735, H681_RS21050